Lipoic acid metabolism - Pseudarthrobacter sp. Fe7
KEGG pathway psfe00785
Organism: Pseudarthrobacter sp. Fe7 (Prokaryotes > Bacteria > Actinomycetota > Pseudarthrobacter)
Projected from a reference pathway through KEGG orthologs, so not all of it need apply to this organism.
Only part of this genome's gene assignments is listed here.
Class: Metabolism > Metabolism of cofactors and vitamins

Lipoic acid biosynthesis, plants and bacteria, octanoyl-ACP => dihydrolipoyl-E2/H (module M00881, complete in this genome):
Step 1: Octanoyl-[acp] => [Lipoyl-carrier protein E2]-N6-octanoyl-L-lysine. Octanoyl-[acp] + Lipoyl-carrier protein E2 <=> [Lipoyl-carrier protein E2]-N6-octanoyl-L-lysine + Acyl-carrier protein (R12427, EC 2.3.1.181). Catalysed by lipoyl(octanoyl) transferase: lipB (NG819_16870).
Step 2: [Lipoyl-carrier protein E2]-N6-octanoyl-L-lysine => Enzyme N6-(dihydrolipoyl)lysine. [Lipoyl-carrier protein E2]-N6-octanoyl-L-lysine + [Fe-S] cluster scaffold protein carrying a [4Fe-4S]2+ cluster + 2 S-Adenosyl-L-methionine + 2 Reduced [2Fe-2S] ferredoxin + 8 H+ <=> Enzyme N6-(dihydrolipoyl)lysine + [Fe-S] cluster scaffold protein + 2 Hydrogen sulfide + 4 Fe2+ + 2 L-Methionine + 2 5'-Deoxyadenosine + 2 Oxidized [2Fe-2S] ferredoxin (R12423, EC 2.8.1.8). Catalysed by lipoyl synthase: lipA (NG819_01520).
Step 3: From the substrate of step 1: Octanoyl-[acp] => [Glycine cleavage system H]-N6-octanoyl-L-lysine. Octanoyl-[acp] + Glycine cleavage system H <=> [Glycine cleavage system H]-N6-octanoyl-L-lysine + Acyl-carrier protein (R12428, EC 2.3.1.181). Catalysed by lipoyl(octanoyl) transferase: lipB.
Step 4: [Glycine cleavage system H]-N6-octanoyl-L-lysine => Dihydrolipoylprotein. [Glycine cleavage system H]-N6-octanoyl-L-lysine + [Fe-S] cluster scaffold protein carrying a [4Fe-4S]2+ cluster + 2 S-Adenosyl-L-methionine + 2 Reduced [2Fe-2S] ferredoxin + 8 H+ <=> Dihydrolipoylprotein + [Fe-S] cluster scaffold protein + 2 Hydrogen sulfide + 4 Fe2+ + 2 L-Methionine + 2 5'-Deoxyadenosine + 2 Oxidized [2Fe-2S] ferredoxin (R12424, EC 2.8.1.8). Catalysed by lipoyl synthase: lipA.

Further reactions:
Links Thiamin diphosphate + 3-Methyl-2-oxobutanoic acid and 2-Methyl-1-hydroxypropyl-ThPP. 3-Methyl-2-oxobutanoic acid + Thiamin diphosphate <=> 2-Methyl-1-hydroxypropyl-ThPP + CO2 (R07599, EC 1.2.4.4). Catalysed by 2-oxoisovalerate dehydrogenase E1 component subunit alpha: pdhA (NG819_08260).
Links 2-Methyl-1-hydroxypropyl-ThPP + Enzyme N6-(lipoyl)lysine and Thiamin diphosphate + [Dihydrolipoyllysine-residue (2-methylpropanoyl)transferase] S-(2-methylpropanoyl)dihydrolipoyllysine. 2-Methyl-1-hydroxypropyl-ThPP + Enzyme N6-(lipoyl)lysine <=> [Dihydrolipoyllysine-residue (2-methylpropanoyl)transferase] S-(2-methylpropanoyl)dihydrolipoyllysine + Thiamin diphosphate (R07600, EC 1.2.4.4). Catalysed by 2-oxoisovalerate dehydrogenase E1 component subunit alpha: pdhA.
Links Thiamin diphosphate + 4-Methyl-2-oxopentanoate and 3-Methyl-1-hydroxybutyl-ThPP. 4-Methyl-2-oxopentanoate + Thiamin diphosphate <=> 3-Methyl-1-hydroxybutyl-ThPP + CO2 (R07601, EC 1.2.4.4). Catalysed by 2-oxoisovalerate dehydrogenase E1 component subunit alpha: pdhA.
Links 3-Methyl-1-hydroxybutyl-ThPP + Enzyme N6-(lipoyl)lysine and Thiamin diphosphate + [Dihydrolipoyllysine-residue (2-methylpropanoyl)transferase] S-(3-methylbutanoyl)dihydrolipoyllysine. 3-Methyl-1-hydroxybutyl-ThPP + Enzyme N6-(lipoyl)lysine <=> [Dihydrolipoyllysine-residue (2-methylpropanoyl)transferase] S-(3-methylbutanoyl)dihydrolipoyllysine + Thiamin diphosphate (R07602, EC 1.2.4.4). Catalysed by 2-oxoisovalerate dehydrogenase E1 component subunit alpha: pdhA.
Links Thiamin diphosphate + (S)-3-Methyl-2-oxopentanoic acid and 2-Methyl-1-hydroxybutyl-ThPP. (S)-3-Methyl-2-oxopentanoic acid + Thiamin diphosphate <=> 2-Methyl-1-hydroxybutyl-ThPP + CO2 (R07603, EC 1.2.4.4). Catalysed by 2-oxoisovalerate dehydrogenase E1 component subunit alpha: pdhA.
Links 2-Methyl-1-hydroxybutyl-ThPP + Enzyme N6-(lipoyl)lysine and Thiamin diphosphate + [Dihydrolipoyllysine-residue (2-methylpropanoyl)transferase] S-(2-methylbutanoyl)dihydrolipoyllysine. 2-Methyl-1-hydroxybutyl-ThPP + Enzyme N6-(lipoyl)lysine <=> [Dihydrolipoyllysine-residue (2-methylpropanoyl)transferase] S-(2-methylbutanoyl)dihydrolipoyllysine + Thiamin diphosphate (R07604, EC 1.2.4.4). Catalysed by 2-oxoisovalerate dehydrogenase E1 component subunit alpha: pdhA.

Other genes on the map:
gcvH (NG819_01505): glycine cleavage system H protein [K02437]
gcvH (NG819_17165): glycine cleavage system H protein [K02437]

Modules complete in this genome:
Lipoic acid biosynthesis, plants and bacteria, octanoyl-ACP => dihydrolipoyl-E2/H (M00881)
